Xylene degradation in Serratia odorifera
Subsystem of 618.3 (emmamglass/ProbioticsAndWomensHealth), a genome-scale metabolic model of Serratia odorifera. It holds 8 reactions and 7 genes.
The model file names no subsystems; reactions are grouped by the subsystem or pathway that their identifiers have in BiGG, VMH, KEGG or MetaCyc, so a group may be only a fragment of its pathway.
The model names genes by KEGG entries, such as rxy:Rxyl_1327. These are probably homologs, not this organism's own genes.

1. 4-Methylcatechol:oxygen 2,3-oxidoreductase(decyclizing) (rxn03607_c), EC 1.13.11.2
   4-Methylcatechol + O2 -> 2-Hydroxy-5-methyl-cis,cis-muconic semialdehyde + H+  (cytosol)
   Genes: rxy:Rxyl_1327 or rub:GBA63_02150

2. 2-Hydroxy-5-methyl-cis,cis-muconic-semialdehyde formylhydrolase (rxn04096_c), EC 3.7.1.9
   H2O + 2-Hydroxy-5-methyl-cis,cis-muconic semialdehyde -> 2-Hydroxy-cis-hex-2,4-dienoate + Formate + H+  (cytosol)
   Genes: afs:AFR_13095

3. 3-Methylcatechol:oxygen 2,3-oxidoreductase(decyclizing) (rxn02861_c), EC 1.13.11.2
   3-Methylcatechol + O2 -> 2-Hydroxy-6-oxo-hept-2,4-dienoate + H+  (cytosol)
   Genes: rxy:Rxyl_1327 or rub:GBA63_02150

4. rxn03562 (rxn03562_c), EC 1.13.11.-
   2,3-Dihydroxy-p-cumate + O2 -> 2-Hydroxy-3-carboxy-6-oxo-7-methylocta-2,4-dienoate + H+  (cytosol)
   Genes: rdi:CMV14_03920

5. 2-Hydroxy-5-Methyl-Cis,Cis-Muconate 2-Oxo-5-Methyl-Cis-Muconate Isomerase (rxn03690_c), EC 5.3.2.-
   2-Hydroxy-5-methyl-cis,cis-muconate <-> 2-Oxo-5-methyl-cis-muconate  (cytosol)
   Genes: bvi:Bcep1808_4231 or sof:NCTC11214_00525

6. 4-Methylbenzyl alcohol:NAD+ oxidoreductase (rxn03594_c), EC 1.1.1.90
   4-Tolylcarbinol + NAD <-> p-Tolualdehyde + NADH + H+  (cytosol)
   Genes: sof:NCTC11214_05487

7. rxn03650 (rxn03650_c), EC 1.1.1.90
   2-Methylbenzyl alcohol + NAD <-> o-Tolualdehyde + NADH + H+  (cytosol)
   Genes: sof:NCTC11214_05487

8. Benzyl alcohol dehydrogenase (rxn03649_c), EC 1.1.1.90
   3-methylbenzylalcohol + NAD <-> m-Tolualdehyde + NADH + H+  (cytosol)
   Genes: sof:NCTC11214_05487